AGORA2 Paraclostridium bifermentans ATCC 638: Respiration
Organism: Paraclostridium bifermentans ATCC 638
9 reactions and 13 genes.
Reactions are grouped by the subsystem they have in other AGORA2 strains.

1. ATP synthase (four protons for one ATP), EC 3.6.3.14
   ADP [cytoplasm] + 4 proton [extracellular] + hydrogenphosphate [cytoplasm] → ATP [cytoplasm] + Water [cytoplasm] + 3 proton [cytoplasm]
   Genes: unknown gene and Paraclostridium_bifermentans_ATCC_638__.RAST.CDS.3084 and Paraclostridium_bifermentans_ATCC_638__.RAST.CDS.3090 and unknown gene and Paraclostridium_bifermentans_ATCC_638__.RAST.CDS.3082 and Paraclostridium_bifermentans_ATCC_638__.RAST.CDS.3083 and Paraclostridium_bifermentans_ATCC_638__.RAST.CDS.3085 and Paraclostridium_bifermentans_ATCC_638__.RAST.CDS.3086 and unknown gene
   MetaNetX MNXR81785

2. formate dehydrogenase (quinone-8: 2 protons), EC 1.1.5.6
   Formate [cytoplasm] + 3 proton [cytoplasm] + Ubiquinone-8 [cytoplasm] → Carbon dioxide [cytoplasm] + 2 proton [extracellular] + Ubiquinol-8 [cytoplasm]
   Genes: unknown genes and (Paraclostridium_bifermentans_ATCC_638__.RAST.CDS.1021 or Paraclostridium_bifermentans_ATCC_638__.RAST.CDS.1022)
   MetaNetX MNXR68954

3. hydrogen:ferredoxin oxidoreductase, EC 1.12.7.2
   Reduced ferredoxin → Oxidized ferredoxin + Hydrogen  (cytoplasm)

4. NADH dehydrogenase (menaquinone-8 & 0 protons), EC 1.6.5.3
   proton + Menaquinone 8 + Nicotinamide adenine dinucleotide - reduced → Menaquinol 8 + Nicotinamide adenine dinucleotide  (cytoplasm)
   Genes: Paraclostridium_bifermentans_ATCC_638__.RAST.CDS.1965 or Paraclostridium_bifermentans_ATCC_638__.RAST.CDS.704
   MetaNetX MNXR83428

5. NADH dehydrogenase (ubiquinone-8 ), EC 1.6.5.3
   proton + Nicotinamide adenine dinucleotide - reduced + Ubiquinone-8 → Nicotinamide adenine dinucleotide + Ubiquinol-8  (cytoplasm)
   Genes: Paraclostridium_bifermentans_ATCC_638__.RAST.CDS.1965 or Paraclostridium_bifermentans_ATCC_638__.RAST.CDS.704
   MetaNetX MNXR83430

6. NADH dehydrogenase (demethylmenaquinone-8 & 0 protons), EC 1.6.5.3
   2-Demethylmenaquinone 8 + proton + Nicotinamide adenine dinucleotide - reduced → 2-Demethylmenaquinol 8 + Nicotinamide adenine dinucleotide  (cytoplasm)
   Genes: Paraclostridium_bifermentans_ATCC_638__.RAST.CDS.1965 or Paraclostridium_bifermentans_ATCC_638__.RAST.CDS.704
   MetaNetX MNXR26765

7. Nitrate reductase (Ubiquinol-8), EC 1.7.99.4
   2 proton [cytoplasm] + Nitrate [cytoplasm] + Ubiquinol-8 [cytoplasm] → Water [cytoplasm] + 2 proton [extracellular] + Nitrite [cytoplasm] + Ubiquinone-8 [cytoplasm]
   Genes: unknown genes and Paraclostridium_bifermentans_ATCC_638__.RAST.CDS.2879
   MetaNetX MNXR55771

8. nitrite Reductase (NADH), EC 1.7.1.15
   5 proton + 3 Nicotinamide adenine dinucleotide - reduced + Nitrite → 2 Water + 3 Nicotinamide adenine dinucleotide + Ammonium  (cytoplasm)
   Genes: Paraclostridium_bifermentans_ATCC_638__.RAST.CDS.149 or Paraclostridium_bifermentans_ATCC_638__.RAST.CDS.150
   MetaNetX MNXR83471

9. Nitrite reductase (NADP), EC 1.7.1.4
   5 proton + 3 Nicotinamide adenine dinucleotide phosphate - reduced + Nitrite → 2 Water + 3 Nicotinamide adenine dinucleotide phosphate + Ammonium  (cytoplasm)
   Genes: Paraclostridium_bifermentans_ATCC_638__.RAST.CDS.149 or Paraclostridium_bifermentans_ATCC_638__.RAST.CDS.150
   MetaNetX MNXR83472

Genes: Paraclostridium_bifermentans_ATCC_638__.RAST.CDS.3084, Paraclostridium_bifermentans_ATCC_638__.RAST.CDS.3090, Paraclostridium_bifermentans_ATCC_638__.RAST.CDS.3082, Paraclostridium_bifermentans_ATCC_638__.RAST.CDS.3083, Paraclostridium_bifermentans_ATCC_638__.RAST.CDS.3085, Paraclostridium_bifermentans_ATCC_638__.RAST.CDS.3086, Paraclostridium_bifermentans_ATCC_638__.RAST.CDS.1021, Paraclostridium_bifermentans_ATCC_638__.RAST.CDS.1022, Paraclostridium_bifermentans_ATCC_638__.RAST.CDS.1965, Paraclostridium_bifermentans_ATCC_638__.RAST.CDS.704, Paraclostridium_bifermentans_ATCC_638__.RAST.CDS.2879, Paraclostridium_bifermentans_ATCC_638__.RAST.CDS.149, Paraclostridium_bifermentans_ATCC_638__.RAST.CDS.150